One subsystem of 163_or_mb1_mdr_rdr_dp_mb2_lib_bz_fix (JorgeAEP/JorgeEspejel_MasterThesis), a genome-scale metabolic model of an organism or community that the file does not name: 34 reactions and 85 genes.
The model file names no subsystems; reactions are grouped by the subsystem or pathway that their identifiers have in BiGG, VMH, KEGG or MetaCyc, so a group may be only a fragment of its pathway.

reaction | equation | compartment | EC | gene rule | PMID
ATP synthase (four protons for one ATP) (periplasm) | ADP [cytosol] + 4 H+ [periplasm] + Phosphate [cytosol] <=> ATP [cytosol] + H2O [cytosol] + 3 H+ [cytosol] | several | 3.6.3.14 | PLDIME_02167 or (PLDIME_02160 and PLDIME_02161 and PLDIME_02162 and PLDIME_02163 and PLDIME_02164 and PLDIME_02165 and PLDIME_02166 and PLDIME_02167 and PLDIME_02168) | -
Calcium transport via ABC system | ATP [cytosol] + Calcium [extracellular space] + H2O [cytosol] => ADP [cytosol] + Calcium [cytosol] + H+ [cytosol] + Phosphate [cytosol] | several | 3.6.3.8 | PLDIME_05065 | -
Cytochrome oxidase bd (ubiquinol-8: 2 protons) | 2 H+ [cytosol] + 0.5 O2 [cytosol] + Ubiquinol-8 [cytosol] => H2O [cytosol] + 2 H+ [extracellular space] + Ubiquinone-8 [cytosol] | several | - | PLDIME_06074 and PLDIME_06075 | -
Cytochrome oxidase bd (ubiquinol-8: 2 protons) (periplasm) | 2 H+ [cytosol] + 0.5 O2 [cytosol] + Ubiquinol-8 [cytosol] => H2O [cytosol] + 2 H+ [periplasm] + Ubiquinone-8 [cytosol] | several | - | (PLDIME_03015 and PLDIME_03016) or (PLDIME_06074 and PLDIME_06075) | -
Cytochrome oxidase bo3 (ubiquinol-8: 4 protons) (periplasm) | 4 H+ [cytosol] + 0.5 O2 [cytosol] + Ubiquinol-8 [cytosol] => H2O [cytosol] + 4 H+ [periplasm] + Ubiquinone-8 [cytosol] | several | - | PLDIME_01150 or (PLDIME_01149 and PLDIME_01150 and PLDIME_01151 and PLDIME_01152) | -
Glycerol-3-phosphate dehydrogenase (ubiquinone-8) | Glycerol 3-phosphate + Ubiquinone-8 => Dihydroxyacetone phosphate + Ubiquinol-8 | cytosol | - | PLDIME_01642 or PLDIME_03395 | -
Glycerol-3-phosphate dehydrogenase (demethylmenaquinone-8) | 2-Demethylmenaquinone 8 + Glycerol 3-phosphate => 2-Demethylmenaquinol 8 + Dihydroxyacetone phosphate | cytosol | 1.1.99.5 | PLDIME_01642 | -
Glucose dehydrogenase (ubiquinone-8 as acceptor) (periplasm) | D-Glucose [periplasm] + H2O [periplasm] + Ubiquinone-8 [cytosol] => D-Gluconate [periplasm] + H+ [periplasm] + Ubiquinol-8 [cytosol] | several | - | PLDIME_03354 or PLDIME_04934 | -
D-lactate dehydrogenase | D-Lactate + Ubiquinone-8 => Pyruvate + Ubiquinol-8 | cytosol | - | PLDIME_01364 or (PLDIME_04586 and PLDIME_04587 and PLDIME_04588) | -
L-Lactate dehydrogenase (ubiquinone) | L-Lactate + Ubiquinone-8 => Pyruvate + Ubiquinol-8 | cytosol | 1.1.2.3 | PLDIME_05697 or (PLDIME_01361 and PLDIME_01362 and PLDIME_01363) | -
NADH dehydrogenase (ubiquinone-8 & 3 protons) (periplasm) | 4 H+ [cytosol] + NADH [cytosol] + Ubiquinone-8 [cytosol] => 3 H+ [periplasm] + NAD+ [cytosol] + Ubiquinol-8 [cytosol] | several | 1.6.5.3 | PLDIME_00027 and PLDIME_00028 and PLDIME_00029 and PLDIME_00030 and PLDIME_00031 and PLDIME_00032 and PLDIME_00033 and PLDIME_00034 and PLDIME_00035 and PLDIME_00036 and PLDIME_00037 and PLDIME_00038 and PLDIME_00039 | -
NADH dehydrogenase (ubiquinone-8 ) | H+ + NADH + Ubiquinone-8 => NAD+ + Ubiquinol-8 | cytosol | - | PLDIME_02973 or PLDIME_03108 or PLDIME_04356 | -
NADH dehydrogenase (demethylmenaquinone-8 & 0 protons) | 2-Demethylmenaquinone 8 + H+ + NADH => 2-Demethylmenaquinol 8 + NAD+ | cytosol | - | PLDIME_04356 | -
NADPH Quinone Reductase (Ubiquinone-8) | H+ + NADPH + Ubiquinone-8 => NADP+ + Ubiquinol-8 | cytosol | - | PLDIME_01409 or PLDIME_02126 or PLDIME_02973 | -
NADPH Quinone Reductase (2-Demethylmenaquinone-8) | 2-Demethylmenaquinone 8 + H+ + NADPH => 2-Demethylmenaquinol 8 + NADP+ | cytosol | - | PLDIME_01409 | -
NAD transhydrogenase | NAD+ + NADPH => NADH + NADP+ | cytosol | 1.6.1.1, 1.6.1.2, 1.6.1.3 | PLDIME_04107 or (PLDIME_02037 and PLDIME_02039) | -
Nitrate reductase (Ubiquinol-8) (periplasm) | 2 H+ [cytosol] + Nitrate [cytosol] + Ubiquinol-8 [cytosol] => H2O [cytosol] + 2 H+ [periplasm] + Nitrite [cytosol] + Ubiquinone-8 [cytosol] | several | - | (PLDIME_05268 and PLDIME_05269 and PLDIME_05270) or (PLDIME_05267 and PLDIME_05268 and PLDIME_05269 and PLDIME_05270) | -
Nitrite Reductase (NADH) | 5 H+ + 3 NADH + Nitrite => 2 H2O + 3 NAD+ + Ammonium | cytosol | 1.7.1.15, 1.7.1.4 | PLDIME_00339 or (PLDIME_04675 and PLDIME_04676) | -
Polyphosphate kinase | ATP + Phosphate => ADP + Diphosphate | cytosol | - | PLDIME_02404 or PLDIME_03851 | -
Polyphosphate kinase | ATP + Diphosphate => ADP + Inorganic triphosphate | cytosol | - | PLDIME_02404 or PLDIME_03851 | -
Succinate dehyrdogenase | FADH2 + Ubiquinone-8 => FAD + Ubiquinol-8 | cytosol | - | PLDIME_05247 or (PLDIME_03831 and PLDIME_03832 and PLDIME_03833) | -
Succinate dehydrogenase (irreversible) | Ubiquinone-8 + Succinate => Fumarate + Ubiquinol-8 | cytosol | - | PLDIME_05247 or (PLDIME_00495 and PLDIME_00496 and PLDIME_00497 and PLDIME_00498) | -
NAD(P) transhydrogenase (periplasm) | 2 H+ [periplasm] + NADH [cytosol] + NADP+ [cytosol] => 2 H+ [cytosol] + NAD+ [cytosol] + NADPH [cytosol] | several | 1.6.1.1 | PLDIME_04107 or (PLDIME_02037 and PLDIME_02039) | -
Thioredoxin reductase (NADPH) | H+ + NADPH + Oxidized thioredoxin => NADP+ + Reduced thioredoxin | cytosol | 1.6.4.5, 1.8.1.9 | PLDIME_00009 or PLDIME_02886 or PLDIME_03719 or PLDIME_03948 or (PLDIME_00009 and PLDIME_03719) or (PLDIME_01226 and PLDIME_01692) or (PLDIME_01226 and PLDIME_02411) | -
Ubiquinol   cytochrome c reductase | Ubiquinol-8 [cytosol] + 2 Ferricytochrome c C42H52FeN8O6S2 [cytosol] => Ubiquinone-8 [cytosol] + 2 H+ [periplasm] + 2 Ferrocytochrome c C42H53FeN8O6S2 [cytosol] | several | - | PLDIME_03267 and PLDIME_03268 and PLDIME_03269 | -
Cytochrome c oxidase aa3  2 protons1 electron    periplasm | 2 Ferrocytochrome c C42H53FeN8O6S2 + 0.5 O2 + 2 H+ => 2 Ferricytochrome c C42H52FeN8O6S2 + H2O | cytosol | - | PLDIME_02070 and PLDIME_02071 and PLDIME_02072 and PLDIME_02073 | -
Cytochrome oxidase bd (menaquinol-8: 2 protons) (periplasm) | 2 H+ [cytosol] + Menaquinol 8 [cytosol] + 0.5 O2 [cytosol] => H2O [cytosol] + 2 H+ [periplasm] + Menaquinone 8 [cytosol] | several | - | PLDIME_06074 and PLDIME_06075 | -
Glycerol-3-phosphate dehydrogenase (menaquinone-8) | Glycerol 3-phosphate + Menaquinone 8 => Dihydroxyacetone phosphate + Menaquinol 8 | cytosol | - | PLDIME_01642 | -
Nitrate reductase (Menaquinol-8) | 2 H+ [cytosol] + Menaquinol 8 [cytosol] + Nitrate [cytosol] => H2O [cytosol] + 2 H+ [extracellular space] + Menaquinone 8 [cytosol] + Nitrite [cytosol] | several | - | PLDIME_00340 | -
L-Lactate dehydrogenase (menaquinone) | L-Lactate + Menaquinone 8 => Menaquinol 8 + Pyruvate | cytosol | 1.1.2.3 | PLDIME_05697 or (PLDIME_01361 and PLDIME_01362 and PLDIME_01363) | -
Nitrate reductase (Menaquinol-8) (periplasm) | 2 H+ [cytosol] + Menaquinol 8 [cytosol] + Nitrate [cytosol] => H2O [cytosol] + 2 H+ [periplasm] + Menaquinone 8 [cytosol] + Nitrite [cytosol] | several | - | PLDIME_05948 or (PLDIME_05268 and PLDIME_05269 and PLDIME_05270) or (PLDIME_05267 and PLDIME_05268 and PLDIME_05269 and PLDIME_05270) | -
NADH dehydrogenase (menaquinone-8 & 0 protons) | H+ + Menaquinone 8 + NADH => Menaquinol 8 + NAD+ | cytosol | - | PLDIME_03717 or PLDIME_04356 | -
Quinol monooxygenase (menaquinol 8) | Menaquinol 8 + 2 O2 => 2 H+ + Menaquinone 8 + 2 Superoxide anion | cytosol | - | - | -
NADPH Quinone Reductase (Menaquinone-8) | H+ + Menaquinone 8 + NADPH => Menaquinol 8 + NADP+ | cytosol | - | PLDIME_01409 or PLDIME_03717 | -

Genes: PLDIME_02167, PLDIME_02160, PLDIME_02161, PLDIME_02162, PLDIME_02163, PLDIME_02164, PLDIME_02165, PLDIME_02166, PLDIME_02168, PLDIME_05065, PLDIME_03267, PLDIME_03268, PLDIME_03269, PLDIME_06074, PLDIME_06075, PLDIME_03015, PLDIME_03016, PLDIME_01150, PLDIME_01149, PLDIME_01151, PLDIME_01152, PLDIME_02070, PLDIME_02071, PLDIME_02072, PLDIME_02073, PLDIME_01642, PLDIME_03395, PLDIME_03354, PLDIME_04934, PLDIME_01364, PLDIME_04586, PLDIME_04587, PLDIME_04588, PLDIME_05697, PLDIME_01361, PLDIME_01362, PLDIME_01363, PLDIME_03717, PLDIME_04356, PLDIME_00027, PLDIME_00028, PLDIME_00029, PLDIME_00030, PLDIME_00031, PLDIME_00032, PLDIME_00033, PLDIME_00034, PLDIME_00035, PLDIME_00036, PLDIME_00037, PLDIME_00038, PLDIME_00039, PLDIME_02973, PLDIME_03108, PLDIME_01409, PLDIME_02126, PLDIME_04107, PLDIME_02037, PLDIME_02039, PLDIME_05268, PLDIME_05269, PLDIME_05270, PLDIME_05267, PLDIME_00340, PLDIME_05948, PLDIME_00339, PLDIME_04675, PLDIME_04676, PLDIME_02404, PLDIME_03851, PLDIME_05247, PLDIME_03831, PLDIME_03832, PLDIME_03833, PLDIME_00495, PLDIME_00496, PLDIME_00497, PLDIME_00498, PLDIME_00009, PLDIME_02886, PLDIME_03719, PLDIME_03948, PLDIME_01226, PLDIME_01692, PLDIME_02411

Subsystem: Oxidative Phosphorylation